AGORA2 Bacillus cereus BAG4X12 1: Transport, extracellular (part 1 of 2)
Organism: Bacillus cereus BAG4X12 1
195 reactions and 250 genes.

- 2-Hydroxyphenylacetate [extracellular space] + proton [extracellular space] ⇌ 2-Hydroxyphenylacetate [cytosol] + proton [cytosol]. 2-Hydroxyphenylacetate transport in via proton symport reversible, no gene assigned.
- 2-Oxobutanoate [extracellular space] + proton [extracellular space] ⇌ 2-Oxobutanoate [cytosol] + proton [cytosol]. 2-Oxobutanoate transport via proton symport, reversible, no gene assigned.
- 3-Hydroxyphenylacetate [extracellular space] + proton [extracellular space] ⇌ 3-Hydroxyphenylacetate [cytosol] + proton [cytosol]. 3-Hydroxyphenylacetate transport in via proton symport reversible, no gene assigned.
- (3,4-dihydroxyphenyl)acetate [extracellular space] + proton [extracellular space] ⇌ (3,4-dihydroxyphenyl)acetate [cytosol] + proton [cytosol]. (3,4-dihydroxyphenyl)acetate transport in via proton symport reversible, no gene assigned.
- 5-Aminosalicylic Acid (Mesalamine) [extracellular space] ⇌ 5-Aminosalicylic Acid (Mesalamine) [cytosol]. 5-aminosalicylic acid permease, no gene assigned.
- 5-Fluorouracil [extracellular space] ⇌ 5-Fluorouracil [cytosol]. 5-Fluorouracil transport via Faciliated Diffusion, encoded by 1053186.3.4183.peg.
- 4-Aminobutanoate [extracellular space] + proton [extracellular space] ⇌ 4-Aminobutanoate [cytosol] + proton [cytosol]. Transport of 4-Aminobutyrate  via Proton Symport, Reversible, encoded by IE9_RS17260.
- N-Acetyl-5-Aminosalicylic Acid [cytosol] ⇌ N-Acetyl-5-Aminosalicylic Acid [extracellular space]. N-Acetyl-5-Aminosalicylic Acid permease, no gene assigned.
- Acetoacetate [extracellular space] + proton [extracellular space] ⇌ Acetoacetate [cytosol] + proton [cytosol]. Acetoacetate Transport via Proton Symport, encoded by IE9_RS15170.
- Acetaldehyde [extracellular space] ⇌ Acetaldehyde [cytosol]. Acetaldehyde Reversible Transport, no gene assigned.
- N-acetyl-D-glucosamine [extracellular space] + Phosphoenolpyruvate [cytosol] → N-acetyl-D-glucosamine 6-phosphate(2-) [cytosol] + Pyruvate [cytosol]. N-Acetyl-D-glucosamine transport via PEP:Pyr PTS (EC 2.7.1.69), encoded by IE9_RS18890 and (IE9_RS18900 or IE9_RS01570) and unknown gene and (IE9_RS18900 or IE9_RS01570).
- proton [extracellular space] + Pyruvate [extracellular space] ⇌ proton [cytosol] + Pyruvate [cytosol]. Transport of Pyruvate Reversible via Proton Symport, no gene assigned.
- N-Acetylisoniazid [cytosol] ⇌ N-Acetylisoniazid [extracellular space]. N-Acetylisoniazid permease, no gene assigned.
- (R)-Acetoin [extracellular space] ⇌ (R)-Acetoin [cytosol]. R acetoin diffusion, no gene assigned.
- Acetate [extracellular space] ⇌ Acetate [cytosol]. acetate transporter, no gene assigned.
- Adenosine [extracellular space] + proton [extracellular space] ⇌ Adenosine [cytosol] + proton [cytosol]. Adenosine Transport Cnt3, no gene assigned.
- Adenosylcobalamin [extracellular space] + ATP [cytosol] + Water [cytosol] → Adenosylcobalamin [cytosol] + ADP [cytosol] + proton [cytosol] + hydrogenphosphate [cytosol]. Adenosylcobalamin transport via ABC system, encoded by 1053186.3.3425_54.peg or 1053186.3.4063_54.peg.
- L-alanyl-L-aspartate [extracellular space] + ATP [cytosol] + Water [cytosol] → ADP [cytosol] + L-alanyl-L-aspartate [cytosol] + proton [cytosol] + hydrogenphosphate [cytosol]. L-alanyl-L-aspartate transport via ABC system, encoded by (IE9_RS05165 or IE9_RS03745 or IE9_RS00185 or IE9_RS00415) or (IE9_RS03275 or IE9_RS00175 or IE9_RS09965 or IE9_RS05155 or IE9_RS03735) or (IE9_RS00410 or IE9_RS05160 or IE9_RS03740 or IE9_RS00180) or (IE9_RS16570 or IE9_RS00190 or IE9_RS03470 or IE9_RS08210 or IE9_RS13070 or IE9_RS00215 or IE9_RS05145 or IE9_RS03725 or IE9_RS05175 or IE9_RS16560 or IE9_RS13250 or IE9_RS16565 or IE9_RS08975 or IE9_RS00220 or IE9_RS00390 or IE9_RS28210).
- L-alanyl-L-glutamine [extracellular space] + ATP [cytosol] + Water [cytosol] → ADP [cytosol] + L-alanyl-L-glutamine [cytosol] + proton [cytosol] + hydrogenphosphate [cytosol]. L-alanyl-L-glutamine transport via ABC system, encoded by (IE9_RS00415 or IE9_RS00185 or IE9_RS03745 or IE9_RS05165) or (IE9_RS03735 or IE9_RS05155 or IE9_RS03275 or IE9_RS09965 or IE9_RS00175) or (IE9_RS00180 or IE9_RS03740 or IE9_RS05160 or IE9_RS00410) or (IE9_RS00215 or IE9_RS03725 or IE9_RS05145 or IE9_RS13070 or IE9_RS08210 or IE9_RS00190 or IE9_RS03470 or IE9_RS16570 or IE9_RS13250 or IE9_RS05175 or IE9_RS16560 or IE9_RS16565 or IE9_RS28210 or IE9_RS08975 or IE9_RS00220 or IE9_RS00390).
- L-alanyl-L-glutamate [extracellular space] + ATP [cytosol] + Water [cytosol] → ADP [cytosol] + L-alanyl-L-glutamate [cytosol] + proton [cytosol] + hydrogenphosphate [cytosol]. L-alanyl-L-glutamate transport via ABC system, encoded by (IE9_RS05165 or IE9_RS03745 or IE9_RS00185 or IE9_RS00415) or (IE9_RS05155 or IE9_RS03735 or IE9_RS03275 or IE9_RS00175 or IE9_RS09965) or (IE9_RS00410 or IE9_RS05160 or IE9_RS03740 or IE9_RS00180) or (IE9_RS08975 or IE9_RS00220 or IE9_RS00390 or IE9_RS28210 or IE9_RS16565 or IE9_RS05175 or IE9_RS16560 or IE9_RS13250 or IE9_RS13070 or IE9_RS08210 or IE9_RS00215 or IE9_RS05145 or IE9_RS03725 or IE9_RS16570 or IE9_RS00190 or IE9_RS03470).
- L-alanylglycine [extracellular space] + ATP [cytosol] + Water [cytosol] → ADP [cytosol] + L-alanylglycine [cytosol] + proton [cytosol] + hydrogenphosphate [cytosol]. L-alanylglycine transport via ABC system, encoded by (IE9_RS05165 or IE9_RS03745 or IE9_RS00185 or IE9_RS00415) or (IE9_RS03275 or IE9_RS00175 or IE9_RS09965 or IE9_RS05155 or IE9_RS03735) or (IE9_RS05160 or IE9_RS03740 or IE9_RS00180 or IE9_RS00410) or (IE9_RS16570 or IE9_RS00190 or IE9_RS03470 or IE9_RS13070 or IE9_RS08210 or IE9_RS00215 or IE9_RS05145 or IE9_RS03725 or IE9_RS05175 or IE9_RS16560 or IE9_RS13250 or IE9_RS16565 or IE9_RS00220 or IE9_RS08975 or IE9_RS00390 or IE9_RS28210).
- L-alanyl-L-histidine [extracellular space] + ATP [cytosol] + Water [cytosol] → ADP [cytosol] + L-alanyl-L-histidine [cytosol] + proton [cytosol] + hydrogenphosphate [cytosol]. L-alanyl-L-histidine transport via ABC system, encoded by (IE9_RS03745 or IE9_RS05165 or IE9_RS00415 or IE9_RS00185) or (IE9_RS05155 or IE9_RS03735 or IE9_RS03275 or IE9_RS09965 or IE9_RS00175) or (IE9_RS00410 or IE9_RS03740 or IE9_RS00180 or IE9_RS05160) or (IE9_RS05175 or IE9_RS16560 or IE9_RS13250 or IE9_RS08210 or IE9_RS13070 or IE9_RS00215 or IE9_RS03725 or IE9_RS05145 or IE9_RS16570 or IE9_RS00190 or IE9_RS03470 or IE9_RS08975 or IE9_RS00220 or IE9_RS00390 or IE9_RS28210 or IE9_RS16565).
- L-alanyl-L-leucine [extracellular space] + ATP [cytosol] + Water [cytosol] → ADP [cytosol] + L-alanyl-L-leucine [cytosol] + proton [cytosol] + hydrogenphosphate [cytosol]. L-alanyl-L-leucine transport via ABC system, encoded by (IE9_RS05165 or IE9_RS03745 or IE9_RS00185 or IE9_RS00415) or (IE9_RS03275 or IE9_RS09965 or IE9_RS00175 or IE9_RS03735 or IE9_RS05155) or (IE9_RS00410 or IE9_RS05160 or IE9_RS03740 or IE9_RS00180) or (IE9_RS28210 or IE9_RS00390 or IE9_RS08975 or IE9_RS00220 or IE9_RS16565 or IE9_RS13250 or IE9_RS16560 or IE9_RS05175 or IE9_RS03470 or IE9_RS00190 or IE9_RS16570 or IE9_RS05145 or IE9_RS03725 or IE9_RS00215 or IE9_RS08210 or IE9_RS13070).
- L-alanine [extracellular space] ⇌ L-alanine [cytosol]. Transport of Alanine via Pat4, encoded by 1053186.3.486.peg.
- L-alanyl-L-threonine [extracellular space] + ATP [cytosol] + Water [cytosol] → ADP [cytosol] + L-alanyl-L-threonine [cytosol] + proton [cytosol] + hydrogenphosphate [cytosol]. L-alanyl-L-threonine transport via ABC system, encoded by (IE9_RS00185 or IE9_RS00415 or IE9_RS05165 or IE9_RS03745) or (IE9_RS03735 or IE9_RS05155 or IE9_RS03275 or IE9_RS09965 or IE9_RS00175) or (IE9_RS00410 or IE9_RS05160 or IE9_RS00180 or IE9_RS03740) or (IE9_RS08210 or IE9_RS13070 or IE9_RS03725 or IE9_RS05145 or IE9_RS00215 or IE9_RS16570 or IE9_RS03470 or IE9_RS00190 or IE9_RS16560 or IE9_RS05175 or IE9_RS13250 or IE9_RS16565 or IE9_RS00390 or IE9_RS08975 or IE9_RS00220 or IE9_RS28210).
- L-alanine [extracellular space] + Sodium [extracellular space] → L-alanine [cytosol] + Sodium [cytosol]. Alanine-Sodium Symporter, encoded by IE9_RS23960 or IE9_RS02385 or IE9_RS23905 or IE9_RS23965 or IE9_RS12985.
- Arbutin [extracellular space] + Phosphoenolpyruvate [cytosol] → Arbutin 6-phosphate [cytosol] + Pyruvate [cytosol]. arbutin transport via PEP:Pyr PTS, encoded by IE9_RS18890 and unknown genes.
- L-arginine [extracellular space] + proton [extracellular space] → L-arginine [cytosol] + proton [cytosol]. L arginine transport in via proton symport, encoded by IE9_RS13755 or IE9_RS02415 or IE9_RS01530 or IE9_RS02705.
- L-arginine [extracellular space] + Ornithine [cytosol] ⇌ L-arginine [cytosol] + Ornithine [extracellular space]. Y+Lat2 Utilized Transport, encoded by 1053186.3.208.peg or 1053186.3.423.peg or 1053186.3.727.peg.
- Arsenobetaine [extracellular space] + ATP [cytosol] + Water [cytosol] → ADP [cytosol] + Arsenobetaine [cytosol] + proton [cytosol] + hydrogenphosphate [cytosol]. arsenobetaine transport in via ABC system, encoded by (IE9_RS10020 or IE9_RS12770) and (IE9_RS10015 or IE9_RS12775) and (IE9_RS10020 or IE9_RS12780).
- Arsenobetaine [extracellular space] + proton [extracellular space] ⇌ Arsenobetaine [cytosol] + proton [cytosol]. arsenobetaine transport in via proton symport, encoded by IE9_RS24770 or IE9_RS01980.
- L-asparagine [extracellular space] + proton [extracellular space] ⇌ L-asparagine [cytosol] + proton [cytosol]. L-asparagine reversible transport via proton symport, no gene assigned.
- arsenite [extracellular space] ⇌ arsenite [cytosol]. arsenite transport via diffusion, encoded by IE9_RS24705 or IE9_RS15900 or IE9_RS23220.
- arsenate [extracellular space] ⇌ arsenate [cytosol]. Arsenate transport via permease, encoded by IE9_RS23220 or IE9_RS15900 or IE9_RS24705.
- L-aspartate [extracellular space] + proton [extracellular space] ⇌ L-aspartate [cytosol] + proton [cytosol]. L-aspartate reversible transport via proton symport, encoded by IE9_RS06385 or IE9_RS07935.
- (R)-3-hydroxybutyrate [extracellular space] ⇌ (R)-3-hydroxybutyrate [cytosol]. Transport of (R)-3-hydroxybutanoate [extraorganism-cytosol](passive), encoded by IE9_RS09735.
- R R 2 3 Butanediol [cytosol] ⇌ R R 2 3 Butanediol [extracellular space]. R R butanediol transport inout via diffusion reversible, no gene assigned.
- ATP [cytosol] + Biotin [extracellular space] + Water [cytosol] → ADP [cytosol] + Biotin [cytosol] + proton [cytosol] + hydrogenphosphate [cytosol]. Biotin transport via ABC system, encoded by 1053186.3.3317_16.peg or 1053186.3.4583_16.peg.
- ATP [cytosol] + butanesulfonate [extracellular space] + Water [cytosol] → ADP [cytosol] + butanesulfonate [cytosol] + proton [cytosol] + hydrogenphosphate [cytosol]. butanesulfonate transport via ABC system, encoded by IE9_RS13440 and IE9_RS13435 and IE9_RS13430.
- Butyrate [extracellular space] + proton [extracellular space] ⇌ Butyrate [cytosol] + proton [cytosol]. Butyrate Transport via Proton Symport, Reversible, encoded by IE9_RS15170.
- Benzamide [extracellular space] + proton [extracellular space] ⇌ Benzamide [cytosol] + proton [cytosol]. Benzamide transport via proton symport, no gene assigned.
- benzoate [cytosol] → benzoate [extracellular space]. beta-glucuronidase reaction product export Benzoate, no gene assigned.
- calcium(2+) [extracellular space] + proton [cytosol] → calcium(2+) [cytosol] + proton [extracellular space]. Calcium transport via proton antiport, irreversible, encoded by IE9_RS01470 or WP_000482133.1.
- ATP [cytosol] + Cadmium [cytosol] + Water [cytosol] → ADP [cytosol] + Cadmium [extracellular space] + proton [cytosol] + hydrogenphosphate [cytosol]. cadmium transport out via ABC system (EC 3.6.3.3, 3.6.3.46), encoded by IE9_RS17290 or IE9_RS01425.
- Cadmium [cytosol] + proton [extracellular space] + potassium [extracellular space] ⇌ Cadmium [extracellular space] + proton [cytosol] + potassium [cytosol]. cadmium transport out via antiport, reversible, encoded by IE9_RS07730.
- potassium [extracellular space] ⇌ potassium [cytosol]. potassium transport via uniport reversible (facilitated diffusion), no gene assigned.
- proton [extracellular space] + potassium [cytosol] → proton [cytosol] + potassium [extracellular space]. potassium proton antiporter irreversible, encoded by IE9_RS05765 or IE9_RS18530.
- ATP [cytosol] + Water [cytosol] + potassium [extracellular space] → ADP [cytosol] + proton [extracellular space] + potassium [cytosol] + hydrogenphosphate [cytosol]. H+/K+ Gastric/Non-Gastric P-ATPase And ABC ATPase (EC 3.6.3.10, 3.6.3.12), encoded by IE9_RS02990 or (IE9_RS02985 or IE9_RS27870) or IE9_RS02995.
- proton [extracellular space] + potassium [extracellular space] + Zinc [cytosol] ⇌ proton [cytosol] + potassium [cytosol] + Zinc [extracellular space]. Zinc transport out via antiport, encoded by IE9_RS07730.
- ATP [cytosol] + Water [cytosol] + Zinc [extracellular space] → ADP [cytosol] + proton [cytosol] + hydrogenphosphate [cytosol] + Zinc [cytosol]. zinc transport via ABC system (EC 3.6.3.5), encoded by IE9_RS20085 and IE9_RS08945 and IE9_RS20080.
- cellobiose [extracellular space] + Phosphoenolpyruvate [cytosol] → 6-Phospho-beta-D-glucosyl-(1,4)-D-glucose [cytosol] + Pyruvate [cytosol]. cellobiose transport via PEPPyr PTS, encoded by ((IE9_RS24635 or IE9_RS03225 or IE9_RS24650) and (IE9_RS24645 or IE9_RS03215 or IE9_RS24630)) or (IE9_RS24655 or IE9_RS24640 or IE9_RS03220).
- ATP [cytosol] + L-cysteinylglycine [extracellular space] + Water [cytosol] → ADP [cytosol] + L-cysteinylglycine [cytosol] + proton [cytosol] + hydrogenphosphate [cytosol]. L-cysteinylglycine transport via ABC system, encoded by (IE9_RS03745 or IE9_RS05165 or IE9_RS00415 or IE9_RS00185) or (IE9_RS00175 or IE9_RS09965 or IE9_RS03275 or IE9_RS03735 or IE9_RS05155) or (IE9_RS00410 or IE9_RS00180 or IE9_RS03740 or IE9_RS05160) or (IE9_RS16565 or IE9_RS00390 or IE9_RS00220 or IE9_RS08975 or IE9_RS28210 or IE9_RS13070 or IE9_RS08210 or IE9_RS03725 or IE9_RS05145 or IE9_RS00215 or IE9_RS16570 or IE9_RS03470 or IE9_RS00190 or IE9_RS16560 or IE9_RS05175 or IE9_RS13250).
- Choline [extracellular space] + proton [extracellular space] ⇌ Choline [cytosol] + proton [cytosol]. choline transport via proton symport, reversible, encoded by IE9_RS25815.
- Citrate [extracellular space] + proton [extracellular space] → Citrate [cytosol] + proton [cytosol]. citrate transport in via proton symport, no gene assigned.
- Carbon dioxide [extracellular space] ⇌ Carbon dioxide [cytosol]. CO2 Transporter via Diffusion, no gene assigned.
- Co2+ [cytosol] ⇌ Co2+ [extracellular space]. cobalt transport in/out via permease (no H+), encoded by IE9_RS14610 or IE9_RS09020 or WP_002005674.1 or IE9_RS19090.
- ATP [cytosol] + crotonobetaine [extracellular space] + Water [cytosol] → ADP [cytosol] + crotonobetaine [cytosol] + proton [cytosol] + hydrogenphosphate [cytosol]. Crotono-betaine ABC transport, encoded by (IE9_RS10020 or IE9_RS12770) and (IE9_RS10015 or IE9_RS12775) and (IE9_RS12780 or IE9_RS10020).
- L-cysteine [extracellular space] + proton [extracellular space] ⇌ L-cysteine [cytosol] + proton [cytosol]. L-cysteine reversible transport via proton symport, no gene assigned.
- D-alanine [extracellular space] + proton [extracellular space] ⇌ D-alanine [cytosol] + proton [cytosol]. D-Alanine Transport via Proton Symport, encoded by IE9_RS02650 or (IE9_RS02650 and unknown gene).
- ATP [cytosol] + Dextrin [extracellular space] + Water [cytosol] → ADP [cytosol] + Dextrin [cytosol] + proton [cytosol] + hydrogenphosphate [cytosol]. Dextrin uptake via ABC transporter, no gene assigned.
- ATP [cytosol] + Gemcitabine [extracellular space] + Water [cytosol] → ADP [cytosol] + Gemcitabine [cytosol] + proton [cytosol] + hydrogenphosphate [cytosol]. Gemcitabine (2,2-difluorodeoxycytidine) Purine nucleoside ABC transporter, no gene assigned.
- 2,2-Difluorodeoxyuridine [cytosol] → 2,2-Difluorodeoxyuridine [extracellular space]. 2,2-Difluorodeoxyuridine export, no gene assigned.
- ATP [cytosol] + 2-deoxy-D-ribose [extracellular space] + Water [cytosol] → ADP [cytosol] + 2-deoxy-D-ribose [cytosol] + proton [cytosol] + hydrogenphosphate [cytosol]. Deoxyribose transport via ABC system, encoded by IE9_RS02515 and IE9_RS02505 and IE9_RS02510 and IE9_RS02520.
- proton [extracellular space] + D-serine [extracellular space] ⇌ proton [cytosol] + D-serine [cytosol]. d_Serine transport via proton symport, encoded by IE9_RS02650.
- proton [extracellular space] + D-lactate [extracellular space] ⇌ proton [cytosol] + D-lactate [cytosol]. D-Lactate Transport via Proton Symport, no gene assigned.
- ATP [cytosol] + ethanesulfonate [extracellular space] + Water [cytosol] → ADP [cytosol] + ethanesulfonate [cytosol] + proton [cytosol] + hydrogenphosphate [cytosol]. ethanesulfonate transport via ABC system, encoded by IE9_RS13430 and IE9_RS13440 and IE9_RS13435.
- Ethanol [extracellular space] + proton [extracellular space] ⇌ Ethanol [cytosol] + proton [cytosol]. ethanol reversible transport via proton symport, no gene assigned.
- 5-Fluorocytosine [extracellular space] ⇌ 5-Fluorocytosine [cytosol]. 5-fluorocytosine transport via Faciliated Diffusion, encoded by 1053186.3.4183.peg.
- ATP [cytosol] + Fe2+ [extracellular space] + Water [cytosol] → ADP [cytosol] + Fe2+ [cytosol] + proton [cytosol] + hydrogenphosphate [cytosol]. iron (II) transport via ABC system, encoded by IE9_RS22710 or IE9_RS02755 or IE9_RS02750.
- ATP [cytosol] + Fe3+ [extracellular space] + Water [cytosol] → ADP [cytosol] + Fe3+ [cytosol] + proton [cytosol] + hydrogenphosphate [cytosol]. iron (III) transport via ABC system (EC 3.6.3.30), no gene assigned.
- ATP [cytosol] + Ferrichrome [extracellular space] + Water [cytosol] → ADP [cytosol] + Ferrichrome [cytosol] + proton [cytosol] + hydrogenphosphate [cytosol]. Ferrichrome transport via ABC module, encoded by (IE9_RS25505 or IE9_RS01065 or IE9_RS15920) and unknown genes.
- ATP [cytosol] + 2 Citrate [extracellular space] + Fe3+ [extracellular space] + Water [cytosol] → ADP [cytosol] + 2 Citrate [cytosol] + Fe3+ [cytosol] + proton [cytosol] + hydrogenphosphate [cytosol]. iron (III) dicitrate transport via ABC system, encoded by IE9_RS09900 or IE9_RS15915.
- ATP [cytosol] + Folate [cytosol] + Water [cytosol] → ADP [cytosol] + Folate [extracellular space] + proton [cytosol] + hydrogenphosphate [cytosol]. Folate Transport by ABCa11, encoded by 1053186.3.5639_27.peg.
- Formate [extracellular space] + proton [extracellular space] ⇌ Formate [cytosol] + proton [cytosol]. formate transport in via proton symport, encoded by IE9_RS17275 or IE9_RS16470.
- D-Fructose [extracellular space] + Phosphoenolpyruvate [cytosol] → D-Fructose 1-phosphate [cytosol] + Pyruvate [cytosol]. D-fructose transport via PEP:Pyr PTS, encoded by IE9_RS18890 and IE9_RS17225 and IE9_RS17225 and unknown gene and IE9_RS17225.
- D-Fructose [extracellular space] ⇌ D-Fructose [cytosol]. Transport of D-Fructose via Uniport, no gene assigned.
- galactitol [extracellular space] + Phosphoenolpyruvate [cytosol] → Galactitol 1-phosphate [cytosol] + Pyruvate [cytosol]. Galactitol transport via PEP:Pyr PTS, encoded by unknown genes and IE9_RS18890.
- D-Glucosamine [extracellular space] + Phosphoenolpyruvate [cytosol] → D-Glucosamine 6-phosphate [cytosol] + Pyruvate [cytosol]. D-glucosamine transport via PEP:Pyr PTS, encoded by IE9_RS18890 and unknown gene.
- ATP [cytosol] + gamma-butyrobetaine [extracellular space] + Water [cytosol] → ADP [cytosol] + gamma-butyrobetaine [cytosol] + proton [cytosol] + hydrogenphosphate [cytosol]. gbbtn[c] ABC transport, encoded by (IE9_RS10020 or IE9_RS12770) and (IE9_RS10015 or IE9_RS12775) and (IE9_RS12780 or IE9_RS10020).
- glycolaldehyde [extracellular space] ⇌ glycolaldehyde [cytosol]. Glycoaldehydye reversible transport, no gene assigned.
- D-gluconate [extracellular space] + proton [extracellular space] ⇌ D-gluconate [cytosol] + proton [cytosol]. D-gluconate transport via proton symport, reversible, encoded by IE9_RS09980.
- ATP [cytosol] + D-glucose [extracellular space] + Water [cytosol] → ADP [cytosol] + D-glucose [cytosol] + proton [cytosol] + hydrogenphosphate [cytosol]. D-glucose transport via ABC system (EC 3.6.3.17), no gene assigned.
- D-glucose [extracellular space] + Phosphoenolpyruvate [cytosol] → D-Glucose 6-phosphate [cytosol] + Pyruvate [cytosol]. D-glucose transport via PEP:Pyr PTS, encoded by (IE9_RS25200 and unknown genes and IE9_RS18890 and unknown genes and IE9_RS25200) or (IE9_RS01230 and IE9_RS01230).
- L-glutamine [extracellular space] + Sodium [extracellular space] → L-glutamine [cytosol] + Sodium [cytosol]. Transport of L-Glutamine  via Sodium Symport, Reversible, encoded by IE9_RS14510.
- L-glutamate [extracellular space] + proton [extracellular space] ⇌ L-glutamate [cytosol] + proton [cytosol]. L-glutamate transport via proton symport, reversible, encoded by IE9_RS06160 or (IE9_RS06385 or IE9_RS07935).
- ATP [cytosol] + Glycyl-L-asparagine [extracellular space] + Water [cytosol] → ADP [cytosol] + Glycyl-L-asparagine [cytosol] + proton [cytosol] + hydrogenphosphate [cytosol]. Glycyl-L-asparagine transport via ABC system, encoded by (IE9_RS05165 or IE9_RS03745 or IE9_RS00185 or IE9_RS00415) or (IE9_RS09965 or IE9_RS00175 or IE9_RS03275 or IE9_RS05155 or IE9_RS03735) or (IE9_RS00410 or IE9_RS03740 or IE9_RS00180 or IE9_RS05160) or (IE9_RS00390 or IE9_RS00220 or IE9_RS08975 or IE9_RS28210 or IE9_RS16565 or IE9_RS16560 or IE9_RS05175 or IE9_RS13250 or IE9_RS16570 or IE9_RS03470 or IE9_RS00190 or IE9_RS08210 or IE9_RS13070 or IE9_RS03725 or IE9_RS05145 or IE9_RS00215).
- ATP [cytosol] + Glycyl-L-aspartate [extracellular space] + Water [cytosol] → ADP [cytosol] + Glycyl-L-aspartate [cytosol] + proton [cytosol] + hydrogenphosphate [cytosol]. Glycyl-L-aspartate transport via ABC system, encoded by (IE9_RS00415 or IE9_RS00185 or IE9_RS03745 or IE9_RS05165) or (IE9_RS03275 or IE9_RS09965 or IE9_RS00175 or IE9_RS03735 or IE9_RS05155) or (IE9_RS00410 or IE9_RS05160 or IE9_RS03740 or IE9_RS00180) or (IE9_RS16565 or IE9_RS28210 or IE9_RS00220 or IE9_RS08975 or IE9_RS00390 or IE9_RS00190 or IE9_RS03470 or IE9_RS16570 or IE9_RS00215 or IE9_RS03725 or IE9_RS05145 or IE9_RS13070 or IE9_RS08210 or IE9_RS13250 or IE9_RS05175 or IE9_RS16560).
- ATP [cytosol] + glycine betaine [extracellular space] + Water [cytosol] → ADP [cytosol] + glycine betaine [cytosol] + proton [cytosol] + hydrogenphosphate [cytosol]. Glycine betaine transport via ABC system, encoded by ((IE9_RS10020 or IE9_RS12780) and (IE9_RS10015 or IE9_RS12775) and (IE9_RS12770 or IE9_RS10020)) or (IE9_RS10015 or IE9_RS12775).
- glycine betaine [extracellular space] + proton [extracellular space] ⇌ glycine betaine [cytosol] + proton [cytosol]. Glycine betaine transport via proton symport, reversible, encoded by IE9_RS24770 or IE9_RS01980.
- ATP [cytosol] + Glycerol 3-phosphate [extracellular space] + Water [cytosol] → ADP [cytosol] + Glycerol 3-phosphate [cytosol] + proton [cytosol] + hydrogenphosphate [cytosol]. sn-Glycerol 3-phosphate transport via ABC system (EC 3.6.3.20), encoded by IE9_RS02045 or IE9_RS02060 or IE9_RS02055 or IE9_RS02050.
- Glycerol 3-phosphate [extracellular space] + proton [extracellular space] → Glycerol 3-phosphate [cytosol] + proton [cytosol]. glycerol-3-phosphate transport in via proton symport irreversible, encoded by IE9_RS02480 or WP_000466384.1.
- ATP [cytosol] + Gly-Cys [extracellular space] + Water [cytosol] → ADP [cytosol] + Gly-Cys [cytosol] + proton [cytosol] + hydrogenphosphate [cytosol]. Gly-Cys ABC transporter, encoded by (IE9_RS05165 or IE9_RS03745 or IE9_RS00185 or IE9_RS00415) or (IE9_RS09965 or IE9_RS00175 or IE9_RS03275 or IE9_RS03735 or IE9_RS05155) or (IE9_RS00410 or IE9_RS05160 or IE9_RS00180 or IE9_RS03740) or (IE9_RS28210 or IE9_RS00220 or IE9_RS08975 or IE9_RS00390 or IE9_RS16565 or IE9_RS13250 or IE9_RS05175 or IE9_RS16560 or IE9_RS00215 or IE9_RS05145 or IE9_RS03725 or IE9_RS13070 or IE9_RS08210 or IE9_RS00190 or IE9_RS03470 or IE9_RS16570).
- Glycerol [cytosol] ⇌ Glycerol [extracellular space]. Glycerol Transport via Channel, encoded by IE9_RS04445 or IE9_RS27630.
- ATP [cytosol] + Glycyl-L-glutamine [extracellular space] + Water [cytosol] → ADP [cytosol] + Glycyl-L-glutamine [cytosol] + proton [cytosol] + hydrogenphosphate [cytosol]. Glycyl-L-glutamine transport via ABC system, encoded by (IE9_RS00415 or IE9_RS00185 or IE9_RS03745 or IE9_RS05165) or (IE9_RS03275 or IE9_RS00175 or IE9_RS09965 or IE9_RS03735 or IE9_RS05155) or (IE9_RS05160 or IE9_RS00180 or IE9_RS03740 or IE9_RS00410) or (IE9_RS16565 or IE9_RS00390 or IE9_RS08975 or IE9_RS00220 or IE9_RS28210 or IE9_RS08210 or IE9_RS13070 or IE9_RS03725 or IE9_RS05145 or IE9_RS00215 or IE9_RS16570 or IE9_RS03470 or IE9_RS00190 or IE9_RS16560 or IE9_RS05175 or IE9_RS13250).
- ATP [cytosol] + Glycyl-L-glutamate [extracellular space] + Water [cytosol] → ADP [cytosol] + Glycyl-L-glutamate [cytosol] + proton [cytosol] + hydrogenphosphate [cytosol]. Glycyl-L-glutamate transport via ABC system, encoded by (IE9_RS00185 or IE9_RS00415 or IE9_RS05165 or IE9_RS03745) or (IE9_RS09965 or IE9_RS00175 or IE9_RS03275 or IE9_RS03735 or IE9_RS05155) or (IE9_RS00180 or IE9_RS03740 or IE9_RS05160 or IE9_RS00410) or (IE9_RS16565 or IE9_RS00390 or IE9_RS00220 or IE9_RS08975 or IE9_RS28210 or IE9_RS13070 or IE9_RS08210 or IE9_RS05145 or IE9_RS03725 or IE9_RS00215 or IE9_RS16570 or IE9_RS03470 or IE9_RS00190 or IE9_RS16560 or IE9_RS05175 or IE9_RS13250).